A KEGG organism pathway
Organism: Streptomyces noursei ATCC 11455 (Prokaryotes > Bacteria > Actinomycetota > Streptomyces)
Projected from a reference pathway through KEGG orthologs, so not all of it need apply to this organism.

Genes
  SNOUR_06540: Ku protein [K10979]
  SNOUR_34005: Ku protein [K10979]
  SNOUR_06535: DNA polymerase LigD, polymerase domain-containing protein [K01971; EC 6.5.1.1]
  SNOUR_10910: ATP-dependent DNA ligase [K01971; EC 6.5.1.1]

The pathway described above: Non-homologous end-joining - Streptomyces noursei ATCC 11455
KEGG pathway snr03450
Class: Genetic Information Processing > Replication and repair

Nonhomologous end joining (NHEJ) eliminates DNA double-strand breaks (DSBs) by direct ligation. NHEJ involves binding of the KU heterodimer to double-stranded DNA ends, recruitment of DNA-PKcs (MRX complex in yeast), processing of ends, and recruitment of the DNA ligase IV (LIG4)-XRCC4 complex, which brings about ligation. A recent study shows that bacteria accomplish NHEJ using just two proteins (Ku and DNA ligase), whereas eukaryotes require many factors. NHEJ repairs DSBs at all stages of the cell cycle, bringing about the ligation of two DNA DSBs without the need for sequence homology, and so is error-prone.
